# Biosynthesis of secondary metabolites - Nitrospira sp. KM1 (part 1 of 2)
KEGG pathway nif01110
Organism: Nitrospira sp. KM1 (Prokaryotes > Bacteria > Nitrospirota > Nitrospira)
The steps and any description are KEGG's general ones. This genome's genes are matched to them by orthology.
Only part of this genome's gene assignments is listed here.
Class: Pathway map

## Valine/isoleucine biosynthesis, pyruvate => valine / 2-oxobutanoate => isoleucine (module M00019, complete in this genome)
Step 1: Pyruvate <=> (S)-2-Acetolactate. (S)-2-Acetolactate + CO2 <=> 2 Pyruvate (R00226, EC 2.2.1.6). Catalysed by acetolactate synthase I/II/III large subunit: W02_07530, ilvI (W02_32590); acetolactate synthase I/III small subunit: ilvH (W02_32600).
Step 2: (S)-2-Acetolactate <=> 3-Hydroxy-3-methyl-2-oxobutanoic acid (R05071, EC 1.1.1.86). Catalysed by ketol-acid reductoisomerase: ilvC (W02_32610).
Step 3: 3-Hydroxy-3-methyl-2-oxobutanoic acid <=> (R)-2,3-Dihydroxy-3-methylbutanoate. (R)-2,3-Dihydroxy-3-methylbutanoate + NADP+ <=> 3-Hydroxy-3-methyl-2-oxobutanoic acid + NADPH + H+ (R04440, EC 1.1.1.86). Catalysed by ketol-acid reductoisomerase: ilvC.
Alternative to steps 2-3: (S)-2-Acetolactate => (R)-2,3-Dihydroxy-3-methylbutanoate. (R)-2,3-Dihydroxy-3-methylbutanoate + NADP+ <=> (S)-2-Acetolactate + NADPH + H+ (R04439, EC 1.1.1.86). Catalysed by ketol-acid reductoisomerase: ilvC.
Step 4: (R)-2,3-Dihydroxy-3-methylbutanoate <=> 3-Methyl-2-oxobutanoic acid. (R)-2,3-Dihydroxy-3-methylbutanoate <=> 3-Methyl-2-oxobutanoic acid + H2O (R04441, EC 4.2.1.9). Catalysed by dihydroxy-acid dehydratase: ilvD (W02_15910).
Step 5: 3-Methyl-2-oxobutanoic acid <=> L-Valine. L-Valine + 2-Oxoglutarate <=> 3-Methyl-2-oxobutanoic acid + L-Glutamate (R01214, EC 2.6.1.42). Catalysed by branched-chain amino acid aminotransferase: ilvE (W02_18810), ilvE (W02_33700).
Step 6: New starting compound: 2-Oxobutanoate <=> (S)-2-Aceto-2-hydroxybutanoate. Pyruvate + 2-Oxobutanoate <=> (S)-2-Aceto-2-hydroxybutanoate + CO2 (R08648, EC 2.2.1.6). Catalysed by acetolactate synthase I/II/III large subunit: W02_07530, ilvI; acetolactate synthase I/III small subunit: ilvH.
Step 7: (S)-2-Aceto-2-hydroxybutanoate <=> (R)-3-Hydroxy-3-methyl-2-oxopentanoate (R05069, EC 1.1.1.86). Catalysed by ketol-acid reductoisomerase: ilvC.
Step 8: (R)-3-Hydroxy-3-methyl-2-oxopentanoate <=> (R)-2,3-Dihydroxy-3-methylpentanoate. (R)-2,3-Dihydroxy-3-methylpentanoate + NADP+ <=> (R)-3-Hydroxy-3-methyl-2-oxopentanoate + NADPH + H+ (R05068, EC 1.1.1.86). Catalysed by ketol-acid reductoisomerase: ilvC.
Step 9: (R)-2,3-Dihydroxy-3-methylpentanoate <=> (S)-3-Methyl-2-oxopentanoic acid. (R)-2,3-Dihydroxy-3-methylpentanoate <=> (S)-3-Methyl-2-oxopentanoic acid + H2O (R05070, EC 4.2.1.9). Catalysed by dihydroxy-acid dehydratase: ilvD.
Step 10: (S)-3-Methyl-2-oxopentanoic acid <=> L-Isoleucine. L-Isoleucine + 2-Oxoglutarate <=> (S)-3-Methyl-2-oxopentanoic acid + L-Glutamate (R02199, EC 2.6.1.42). Catalysed by branched-chain amino acid aminotransferase: ilvE.

## Lysine biosynthesis, DAP aminotransferase pathway, aspartate => lysine (module M00527, complete in this genome)
Step 1: L-Aspartate <=> 4-Phospho-L-aspartate. ATP + L-Aspartate <=> ADP + 4-Phospho-L-aspartate (R00480, EC 2.7.2.4). Catalysed by aspartate kinase: lysC (W02_21310).
Step 2: 4-Phospho-L-aspartate <=> L-Aspartate 4-semialdehyde. L-Aspartate 4-semialdehyde + Orthophosphate + NADP+ <=> 4-Phospho-L-aspartate + NADPH + H+ (R02291, EC 1.2.1.11). Catalysed by aspartate-semialdehyde dehydrogenase: asd (W02_32680).
Step 3: L-Aspartate 4-semialdehyde <=> (2S,4S)-4-Hydroxy-2,3,4,5-tetrahydrodipicolinate. L-Aspartate 4-semialdehyde + Pyruvate <=> (2S,4S)-4-Hydroxy-2,3,4,5-tetrahydrodipicolinate + H2O (R10147, EC 4.3.3.7). Catalysed by 4-hydroxy-tetrahydrodipicolinate synthase: dapA (W02_27730).
Step 4: (2S,4S)-4-Hydroxy-2,3,4,5-tetrahydrodipicolinate <=> 2,3,4,5-Tetrahydrodipicolinate. 2,3,4,5-Tetrahydrodipicolinate + NAD+ + H2O <=> (2S,4S)-4-Hydroxy-2,3,4,5-tetrahydrodipicolinate + NADH + H+ (R04198, EC 1.17.1.8). Catalysed by 4-hydroxy-tetrahydrodipicolinate reductase: dapB (W02_27740). Alternatively: 2,3,4,5-Tetrahydrodipicolinate + NADP+ + H2O <=> (2S,4S)-4-Hydroxy-2,3,4,5-tetrahydrodipicolinate + NADPH + H+ (R04199, EC 1.17.1.8). Catalysed by 4-hydroxy-tetrahydrodipicolinate reductase: dapB.
Step 5: 2,3,4,5-Tetrahydrodipicolinate <=> LL-2,6-Diaminoheptanedioate. LL-2,6-Diaminoheptanedioate + 2-Oxoglutarate <=> 2,3,4,5-Tetrahydrodipicolinate + L-Glutamate + H2O (R07613, EC 2.6.1.83). Catalysed by LL-diaminopimelate aminotransferase: dapL (W02_27860).
Step 6: LL-2,6-Diaminoheptanedioate <=> meso-2,6-Diaminoheptanedioate (R02735, EC 5.1.1.7). Catalysed by diaminopimelate epimerase: dapF (W02_28770).
Step 7: meso-2,6-Diaminoheptanedioate <=> L-Lysine. meso-2,6-Diaminoheptanedioate <=> L-Lysine + CO2 (R00451, EC 4.1.1.20). Catalysed by diaminopimelate decarboxylase: lysA (W02_27720).

## Shikimate pathway, phosphoenolpyruvate + erythrose-4P => chorismate (module M00022, complete in this genome)
Step 1: Phosphoenolpyruvate + D-Erythrose 4-phosphate <=> 2-Dehydro-3-deoxy-D-arabino-heptonate 7-phosphate. Phosphoenolpyruvate + D-Erythrose 4-phosphate + H2O <=> 2-Dehydro-3-deoxy-D-arabino-heptonate 7-phosphate + Orthophosphate (R01826, EC 2.5.1.54). Catalysed by 3-deoxy-7-phosphoheptulonate synthase: aroF (W02_13200); 3-deoxy-7-phosphoheptulonate synthase: aroF (W02_26990).
Step 2: 2-Dehydro-3-deoxy-D-arabino-heptonate 7-phosphate <=> 3-Dehydroquinate. 2-Dehydro-3-deoxy-D-arabino-heptonate 7-phosphate <=> 3-Dehydroquinate + Orthophosphate (R03083, EC 4.2.3.4). Catalysed by 3-dehydroquinate synthase: aroB (W02_39060).
Step 3: 3-Dehydroquinate <=> 3-Dehydroshikimate. 3-Dehydroquinate <=> 3-Dehydroshikimate + H2O (R03084, EC 4.2.1.10). Catalysed by 3-dehydroquinate dehydratase II: aroQ (W02_06600).
Step 4: 3-Dehydroshikimate <=> Shikimate. Shikimate + NADP+ <=> 3-Dehydroshikimate + NADPH + H+ (R02413, EC 1.1.1.25). Catalysed by shikimate dehydrogenase: aroE (W02_27250).
Step 5: Shikimate <=> Shikimate 3-phosphate. ATP + Shikimate <=> ADP + Shikimate 3-phosphate (R02412, EC 2.7.1.71). Catalysed by shikimate kinase: aroK (W02_27260).
Step 6: Shikimate 3-phosphate <=> 5-O-(1-Carboxyvinyl)-3-phosphoshikimate. Phosphoenolpyruvate + Shikimate 3-phosphate <=> Orthophosphate + 5-O-(1-Carboxyvinyl)-3-phosphoshikimate (R03460, EC 2.5.1.19). Catalysed by 3-phosphoshikimate 1-carboxyvinyltransferase: aroA (W02_27010).
Step 7: 5-O-(1-Carboxyvinyl)-3-phosphoshikimate <=> Chorismate. 5-O-(1-Carboxyvinyl)-3-phosphoshikimate <=> Chorismate + Orthophosphate (R01714, EC 4.2.3.5). Catalysed by chorismate synthase: aroC (W02_40110).

## Tryptophan biosynthesis, chorismate => tryptophan (module M00023, complete in this genome)
Step 1: Chorismate <=> Anthranilate. Chorismate + Ammonia <=> Anthranilate + Pyruvate + H2O (R00985, EC 4.1.3.27). Catalysed by anthranilate synthase component I: trpE (W02_05540); anthranilate synthase component II: pabA (W02_05550). Alternatively: Chorismate + L-Glutamine <=> Anthranilate + Pyruvate + L-Glutamate (R00986, EC 4.1.3.27). Catalysed by anthranilate synthase component I: trpE; anthranilate synthase component II: pabA.
Step 2: Anthranilate <=> N-(5-Phospho-D-ribosyl)anthranilate. N-(5-Phospho-D-ribosyl)anthranilate + Diphosphate <=> Anthranilate + 5-Phospho-alpha-D-ribose 1-diphosphate (R01073, EC 2.4.2.18). Catalysed by anthranilate phosphoribosyltransferase: trpD (W02_05560).
Step 3: N-(5-Phospho-D-ribosyl)anthranilate <=> 1-(2-Carboxyphenylamino)-1-deoxy-D-ribulose 5-phosphate (R03509, EC 5.3.1.24). Catalysed by phosphoribosylanthranilate isomerase: trpF (W02_05590).
Step 4: 1-(2-Carboxyphenylamino)-1-deoxy-D-ribulose 5-phosphate <=> Indoleglycerol phosphate. 1-(2-Carboxyphenylamino)-1-deoxy-D-ribulose 5-phosphate <=> Indoleglycerol phosphate + CO2 + H2O (R03508, EC 4.1.1.48). Catalysed by indole-3-glycerol phosphate synthase: trpC (W02_05570).
Step 5: Indoleglycerol phosphate <=> L-Tryptophan. L-Serine + Indoleglycerol phosphate <=> L-Tryptophan + D-Glyceraldehyde 3-phosphate + H2O (R02722, EC 4.2.1.20). Catalysed by tryptophan synthase alpha chain: trpA (W02_05610); tryptophan synthase beta chain: trpB (W02_05600).

## Threonine biosynthesis, aspartate => homoserine => threonine (module M00018, complete in this genome)
Step 1: L-Aspartate <=> 4-Phospho-L-aspartate. Reaction R00480 (lysC), as in step 1 of module M00527.
Step 2: 4-Phospho-L-aspartate <=> L-Aspartate 4-semialdehyde. Reaction R02291 (asd), as in step 2 of module M00527.
Step 3: L-Aspartate 4-semialdehyde <=> L-Homoserine. L-Homoserine + NAD+ <=> L-Aspartate 4-semialdehyde + NADH + H+ (R01773, EC 1.1.1.3). Catalysed by homoserine dehydrogenase: hom (W02_21340). Alternatively: L-Homoserine + NADP+ <=> L-Aspartate 4-semialdehyde + NADPH + H+ (R01775, EC 1.1.1.3). Catalysed by homoserine dehydrogenase: hom.
Step 4: L-Homoserine <=> O-Phospho-L-homoserine. ATP + L-Homoserine <=> ADP + O-Phospho-L-homoserine (R01771, EC 2.7.1.39). Catalysed by phosphoserine / homoserine phosphotransferase: thrH (W02_20940).
Step 5: O-Phospho-L-homoserine <=> L-Threonine. O-Phospho-L-homoserine + H2O <=> L-Threonine + Orthophosphate (R01466, EC 4.2.3.1). Catalysed by threonine synthase: thrC (W02_04250), thrC (W02_21330).

## Trehalose biosynthesis, D-glucose-1P => trehalose (module M00565, complete in this genome)
Step 1: D-Glucose 1-phosphate <=> ADP-glucose. ATP + D-Glucose 1-phosphate <=> Diphosphate + ADP-glucose (R00948, EC 2.7.7.27). Catalysed by glucose-1-phosphate adenylyltransferase: glgC1 (W02_04100).
Step 2: ADP-glucose <=> Amylose. ADP-glucose + Amylose <=> ADP + Amylose (R02421, EC 2.4.1.21). Catalysed by starch synthase: glgA (W02_12920).
Step 3: Amylose <=> Starch (R02110, EC 2.4.1.18). Catalysed by 1,4-alpha-glucan branching enzyme: glgB (W02_03450).
Step 4: Starch <=> Maltodextrin. Starch + n H2O <=> (n+1) Maltodextrin (R11261, EC 3.2.1.68). Catalysed by isoamylase: glgX (W02_35010).
Step 5: Maltodextrin <=> 1-alpha-D-[(1->4)-alpha-D-Glucosyl](n-1)-alpha-D-glucopyranoside (R01824, EC 5.4.99.15). Catalysed by (1->4)-alpha-D-glucan 1-alpha-D-glucosylmutase: W02_35050.
Step 6: 1-alpha-D-[(1->4)-alpha-D-Glucosyl](n-1)-alpha-D-glucopyranoside <=> alpha,alpha-Trehalose. 1-alpha-D-[(1->4)-alpha-D-Glucosyl](n-1)-alpha-D-glucopyranoside + H2O <=> alpha,alpha-Trehalose + Maltodextrin (R11256, EC 3.2.1.141). Catalysed by maltooligosyltrehalose trehalohydrolase: treZ (W02_35020).

## Ornithine-ammonia cycle (module M00978, complete in this genome)
Step 1: Ammonia <=> L-Glutamine. ATP + L-Glutamate + Ammonia <=> ADP + Orthophosphate + L-Glutamine (R00253, EC 6.3.1.2). Catalysed by glutamine synthetase: glnA (W02_39300).
Step 2: L-Glutamine <=> Carbamoyl phosphate. 2 ATP + L-Glutamine + HCO3- + H2O <=> 2 ADP + Orthophosphate + L-Glutamate + Carbamoyl phosphate (R00575, EC 6.3.5.5). Catalysed by carbamoyl-phosphate synthase large subunit: carB (W02_11970); carbamoyl-phosphate synthase small subunit: carA (W02_12000).
Step 3: Carbamoyl phosphate <=> L-Citrulline. Carbamoyl phosphate + L-Ornithine <=> Orthophosphate + L-Citrulline (R01398, EC 2.1.3.3). Catalysed by ornithine carbamoyltransferase: argF (W02_27680).
Step 4: L-Citrulline <=> N-(L-Arginino)succinate. ATP + L-Citrulline + L-Aspartate <=> AMP + Diphosphate + N-(L-Arginino)succinate (R01954, EC 6.3.4.5). Catalysed by argininosuccinate synthase: argG (W02_27690).
Step 5: N-(L-Arginino)succinate <=> L-Arginine. N-(L-Arginino)succinate <=> Fumarate + L-Arginine (R01086, EC 4.3.2.1). Catalysed by argininosuccinate lyase: argH (W02_27700).
Step 6: L-Arginine <=> CO2 + Ammonia. L-Arginine + 2 H2O <=> L-Ornithine + CO2 + 2 Ammonia (R13308, EC 3.5.3.27). Catalysed by arginine dihydrolase: W02_28190.

## Leucine biosynthesis, 2-oxoisovalerate => 2-oxoisocaproate (module M00432, complete in this genome)
Step 1: 3-Methyl-2-oxobutanoic acid + Acetyl-CoA <=> alpha-Isopropylmalate. alpha-Isopropylmalate + CoA <=> Acetyl-CoA + 3-Methyl-2-oxobutanoic acid + H2O (R01213, EC 2.3.3.13). Catalysed by 2-isopropylmalate synthase: W02_21300, leuA (W02_32640).
Step 2: alpha-Isopropylmalate <=> (2R,3S)-3-Isopropylmalate. alpha-Isopropylmalate <=> 2-Isopropylmaleate + H2O (R03968, EC 4.2.1.33). Catalysed by 3-isopropylmalate/(R)-2-methylmalate dehydratase large subunit: leuC (W02_23350); 3-isopropylmalate/(R)-2-methylmalate dehydratase small subunit: leuD (W02_23360). Then: (2R,3S)-3-Isopropylmalate <=> 2-Isopropylmaleate + H2O (R04001, EC 4.2.1.33). Catalysed by 3-isopropylmalate/(R)-2-methylmalate dehydratase large subunit: leuC; 3-isopropylmalate/(R)-2-methylmalate dehydratase small subunit: leuD.
Step 3: (2R,3S)-3-Isopropylmalate => 4-Methyl-2-oxopentanoate. (2R,3S)-3-Isopropylmalate + NAD+ <=> (2S)-2-Isopropyl-3-oxosuccinate + NADH + H+ (R04426, EC 1.1.1.85). Catalysed by 3-isopropylmalate dehydrogenase: leuB (W02_32660). Then: 4-Methyl-2-oxopentanoate + CO2 <=> (2S)-2-Isopropyl-3-oxosuccinate (R01652). Non-enzymatic.

## dTDP-L-Rha biosynthesis, Glc-1P => dTDP-L-Rha (module M00793, complete in this genome)
Step 1: D-Glucose 1-phosphate <=> dTDP-glucose. dTTP + D-Glucose 1-phosphate <=> Diphosphate + dTDP-glucose (R02328, EC 2.7.7.24). Catalysed by glucose-1-phosphate thymidylyltransferase: rffH (W02_13390).
Step 2: dTDP-glucose <=> dTDP-4-oxo-6-deoxy-D-glucose. dTDP-glucose <=> dTDP-4-oxo-6-deoxy-D-glucose + H2O (R06513, EC 4.2.1.46). Catalysed by dTDP-glucose 4,6-dehydratase: Uxs (W02_12520), rmlB (W02_13380), W02_13590.
Step 3: dTDP-4-oxo-6-deoxy-D-glucose <=> dTDP-4-dehydro-beta-L-rhamnose (R06514, EC 5.1.3.13). Catalysed by dTDP-4-dehydrorhamnose 3,5-epimerase: rmlC (W02_12750), rmlC (W02_20230).
Step 4: dTDP-4-dehydro-beta-L-rhamnose <=> dTDP-L-rhamnose. dTDP-L-rhamnose + NADP+ <=> dTDP-4-dehydro-beta-L-rhamnose + NADPH + H+ (R02777, EC 1.1.1.133). Catalysed by dTDP-4-dehydrorhamnose reductase: rfbD (W02_13370), W02_23560.

## Cysteine biosynthesis, serine => cysteine (module M00021, complete in this genome)
Step 1: L-Serine <=> O-Acetyl-L-serine. L-Serine + Acetyl-CoA <=> O-Acetyl-L-serine + CoA (R00586, EC 2.3.1.30). Catalysed by serine O-acetyltransferase: W02_01380, cysE (W02_13260).
Step 2: O-Acetyl-L-serine + Hydrogen sulfide <=> L-Cysteine. O-Acetyl-L-serine + Hydrogen sulfide <=> L-Cysteine + Acetate (R00897, EC 2.5.1.47). Catalysed by cysteine synthase: W02_01420, cysK (W02_04270), cysK (W02_40880).

## Histidine biosynthesis, PRPP => histidine (module M00026, partly present)
Step 1: 5-Phospho-alpha-D-ribose 1-diphosphate <=> 1-(5-Phospho-D-ribosyl)-ATP. 1-(5-Phospho-D-ribosyl)-ATP + Diphosphate <=> ATP + 5-Phospho-alpha-D-ribose 1-diphosphate (R01071, EC 2.4.2.17). Catalysed by ATP phosphoribosyltransferase: hisG (W02_32540).
Step 2: 1-(5-Phospho-D-ribosyl)-ATP <=> Phosphoribosyl-AMP. 1-(5-Phospho-D-ribosyl)-ATP + H2O <=> Phosphoribosyl-AMP + Diphosphate (R04035, EC 3.6.1.31). Catalysed by phosphoribosyl-AMP cyclohydrolase / phosphoribosyl-ATP pyrophosphohydrolase: hisI (W02_07100).
Step 3: Phosphoribosyl-AMP <=> 5-(5-Phospho-D-ribosylaminoformimino)-1-(5-phosphoribosyl)-imidazole-4-carboxamide. Phosphoribosyl-AMP + H2O <=> 5-(5-Phospho-D-ribosylaminoformimino)-1-(5-phosphoribosyl)-imidazole-4-carboxamide (R04037, EC 3.5.4.19). Catalysed by phosphoribosyl-AMP cyclohydrolase / phosphoribosyl-ATP pyrophosphohydrolase: hisI.
Step 4: 5-(5-Phospho-D-ribosylaminoformimino)-1-(5-phosphoribosyl)-imidazole-4-carboxamide <=> N-(5'-Phospho-D-1'-ribulosylformimino)-5-amino-1-(5''-phospho-D-ribosyl)-4-imidazolecarboxamide (R04640, EC 5.3.1.16). Catalysed by phosphoribosylformimino-5-aminoimidazole carboxamide ribotide isomerase: hisA (W02_07120).
Step 5: N-(5'-Phospho-D-1'-ribulosylformimino)-5-amino-1-(5''-phospho-D-ribosyl)-4-imidazolecarboxamide <=> D-erythro-1-(Imidazol-4-yl)glycerol 3-phosphate. N-(5'-Phospho-D-1'-ribulosylformimino)-5-amino-1-(5''-phospho-D-ribosyl)-4-imidazolecarboxamide + L-Glutamine <=> D-erythro-1-(Imidazol-4-yl)glycerol 3-phosphate + 1-(5'-Phosphoribosyl)-5-amino-4-imidazolecarboxamide + L-Glutamate (R04558, EC 4.3.2.10). Catalysed by imidazole glycerol-phosphate synthase subunit HisF: hisF (W02_07110); imidazole glycerol-phosphate synthase subunit HisH: hisH (W02_07140).
Step 6: D-erythro-1-(Imidazol-4-yl)glycerol 3-phosphate <=> 3-(Imidazol-4-yl)-2-oxopropyl phosphate. D-erythro-1-(Imidazol-4-yl)glycerol 3-phosphate <=> 3-(Imidazol-4-yl)-2-oxopropyl phosphate + H2O (R03457, EC 4.2.1.19). Catalysed by imidazoleglycerol-phosphate dehydratase: hisB (W02_32560).
Step 7: 3-(Imidazol-4-yl)-2-oxopropyl phosphate <=> L-Histidinol phosphate. L-Histidinol phosphate + 2-Oxoglutarate <=> 3-(Imidazol-4-yl)-2-oxopropyl phosphate + L-Glutamate (R03243, EC 2.6.1.9). Catalysed by histidinol-phosphate aminotransferase: hisC (W02_26980).
Step 8: L-Histidinol phosphate <=> L-Histidinol. Reaction R03013.
Step 9: L-Histidinol <=> L-Histidinal. L-Histidinol + NAD+ <=> L-Histidinal + NADH + H+ (R03012, EC 1.1.1.23). Catalysed by histidinol dehydrogenase: hisD (W02_32550).
Step 10: L-Histidinal <=> L-Histidine. L-Histidinal + H2O + NAD+ <=> L-Histidine + NADH + H+ (R01163, EC 1.1.1.23). Catalysed by histidinol dehydrogenase: hisD.

## Riboflavin biosynthesis, plants and bacteria, GTP => riboflavin/FMN/FAD (module M00125, partly present)
Step 1: GTP <=> 2,5-Diamino-6-(5-phospho-D-ribosylamino)pyrimidin-4(3H)-one. GTP + 4 H2O <=> Formate + 2,5-Diamino-6-(5-phospho-D-ribosylamino)pyrimidin-4(3H)-one + 2 Orthophosphate (R00425, EC 3.5.4.25). Catalysed by 3,4-dihydroxy 2-butanone 4-phosphate synthase / GTP cyclohydrolase II: ribBA (W02_39630).
Step 2: 2,5-Diamino-6-(5-phospho-D-ribosylamino)pyrimidin-4(3H)-one <=> 5-Amino-6-(5'-phosphoribosylamino)uracil. 2,5-Diamino-6-(5-phospho-D-ribosylamino)pyrimidin-4(3H)-one + H2O <=> 5-Amino-6-(5'-phosphoribosylamino)uracil + Ammonia (R03459, EC 3.5.4.26). Catalysed by diaminohydroxyphosphoribosylaminopyrimidine deaminase / 5-amino-6-(5-phosphoribosylamino)uracil reductase: ribD (W02_11330).
Step 3: 5-Amino-6-(5'-phosphoribosylamino)uracil <=> 5-Amino-6-(5'-phospho-D-ribitylamino)uracil. 5-Amino-6-(5'-phospho-D-ribitylamino)uracil + NADP+ <=> 5-Amino-6-(5'-phosphoribosylamino)uracil + NADPH + H+ (R03458, EC 1.1.1.193). Catalysed by diaminohydroxyphosphoribosylaminopyrimidine deaminase / 5-amino-6-(5-phosphoribosylamino)uracil reductase: ribD.
Step 4: 5-Amino-6-(5'-phospho-D-ribitylamino)uracil <=> 5-Amino-6-(1-D-ribitylamino)uracil. Reaction R07280.
Step 5: New starting compound: D-Ribulose 5-phosphate <=> L-3,4-Dihydroxybutan-2-one 4-phosphate. D-Ribulose 5-phosphate <=> L-3,4-Dihydroxybutan-2-one 4-phosphate + Formate (R07281, EC 4.1.99.12). Catalysed by 3,4-dihydroxy 2-butanone 4-phosphate synthase / GTP cyclohydrolase II: ribBA.
Step 6: 5-Amino-6-(1-D-ribitylamino)uracil + L-3,4-Dihydroxybutan-2-one 4-phosphate <=> 6,7-Dimethyl-8-(D-ribityl)lumazine. 5-Amino-6-(1-D-ribitylamino)uracil + L-3,4-Dihydroxybutan-2-one 4-phosphate <=> 6,7-Dimethyl-8-(D-ribityl)lumazine + 2 H2O + Orthophosphate (R04457, EC 2.5.1.78). Catalysed by 6,7-dimethyl-8-ribityllumazine synthase: ribE (W02_39640).
Step 7: 6,7-Dimethyl-8-(D-ribityl)lumazine <=> Riboflavin. 2 6,7-Dimethyl-8-(D-ribityl)lumazine <=> Riboflavin + 5-Amino-6-(1-D-ribitylamino)uracil (R00066, EC 2.5.1.9). Catalysed by riboflavin synthase: ribE (W02_11290).
Step 8: Riboflavin <=> FMN. ATP + Riboflavin <=> ADP + FMN (R00549, EC 2.7.1.26). Catalysed by riboflavin kinase / FMN adenylyltransferase: ribF (W02_08100).
Step 9: FMN <=> FAD. ATP + FMN <=> Diphosphate + FAD (R00161, EC 2.7.7.2). Catalysed by riboflavin kinase / FMN adenylyltransferase: ribF.

## Heme biosynthesis, plants and bacteria, glutamate => heme (module M00121, partly present)
Step 1: L-Glutamate <=> L-Glutamyl-tRNA(Glu). tRNA(Glu) + L-Glutamate + ATP <=> L-Glutamyl-tRNA(Glu) + Diphosphate + AMP (R05578, EC 6.1.1.17). Catalysed by glutamyl-tRNA synthetase: gltX (W02_20030).
Step 2: L-Glutamyl-tRNA(Glu) <=> (S)-4-Amino-5-oxopentanoate. L-Glutamyl-tRNA(Glu) + NADPH + H+ <=> (S)-4-Amino-5-oxopentanoate + tRNA(Glu) + NADP+ (R04109, EC 1.2.1.70). Catalysed by glutamyl-tRNA reductase: hemA (W02_08160).
Step 3: (S)-4-Amino-5-oxopentanoate <=> 5-Aminolevulinate. 5-Aminolevulinate <=> (S)-4-Amino-5-oxopentanoate (R02272, EC 5.4.3.8). Catalysed by glutamate-1-semialdehyde 2,1-aminomutase: hemL (W02_22790).
Step 4: 5-Aminolevulinate <=> Porphobilinogen. 2 5-Aminolevulinate <=> Porphobilinogen + 2 H2O (R00036, EC 4.2.1.24). Catalysed by porphobilinogen synthase: hemB (W02_08110).
Step 5: Porphobilinogen <=> Hydroxymethylbilane. 4 Porphobilinogen + H2O <=> Hydroxymethylbilane + 4 Ammonia (R00084, EC 2.5.1.61). Catalysed by hydroxymethylbilane synthase: hemC (W02_08140).
Step 6: Hydroxymethylbilane <=> Uroporphyrinogen III. Hydroxymethylbilane <=> Uroporphyrinogen III + H2O (R03165, EC 4.2.1.75). Catalysed by uroporphyrinogen III methyltransferase / synthase: hemD (W02_08130).
Step 7: Uroporphyrinogen III <=> Coproporphyrinogen III. Uroporphyrinogen III <=> Coproporphyrinogen III + 4 CO2 (R03197, EC 4.1.1.37). Catalysed by uroporphyrinogen decarboxylase: hemE (W02_34640).
Step 8: Coproporphyrinogen III <=> Protoporphyrinogen IX. Reaction R03220 or R06895.
Step 9: Protoporphyrinogen IX => Protoporphyrin. Reaction R03222 or R09489 or R12605.
Step 10: Protoporphyrin <=> Heme. Reaction R00310.

## C5 isoprenoid biosynthesis, non-mevalonate pathway (module M00096, partly present)
Step 1: D-Glyceraldehyde 3-phosphate + Pyruvate <=> 1-Deoxy-D-xylulose 5-phosphate. Pyruvate + D-Glyceraldehyde 3-phosphate <=> 1-Deoxy-D-xylulose 5-phosphate + CO2 (R05636, EC 2.2.1.7). Catalysed by 1-deoxy-D-xylulose-5-phosphate synthase: dxs (W02_30700).
Step 2: 1-Deoxy-D-xylulose 5-phosphate <=> 2-C-Methyl-D-erythritol 4-phosphate. 2-C-Methyl-D-erythritol 4-phosphate + NADP+ <=> 1-Deoxy-D-xylulose 5-phosphate + NADPH + H+ (R05688, EC 1.1.1.267). Catalysed by 1-deoxy-D-xylulose-5-phosphate reductoisomerase: dxr (W02_41370).
Step 3: 2-C-Methyl-D-erythritol 4-phosphate <=> 4-(Cytidine 5'-diphospho)-2-C-methyl-D-erythritol. 2-C-Methyl-D-erythritol 4-phosphate + CTP <=> 4-(Cytidine 5'-diphospho)-2-C-methyl-D-erythritol + Diphosphate (R05633, EC 2.7.7.60). Catalysed by 2-C-methyl-D-erythritol 4-phosphate cytidylyltransferase: ispD (W02_13280).
Step 4: 4-(Cytidine 5'-diphospho)-2-C-methyl-D-erythritol <=> 2-Phospho-4-(cytidine 5'-diphospho)-2-C-methyl-D-erythritol. Reaction R05634.
Step 5: 2-Phospho-4-(cytidine 5'-diphospho)-2-C-methyl-D-erythritol <=> 2-C-Methyl-D-erythritol 2,4-cyclodiphosphate. 2-Phospho-4-(cytidine 5'-diphospho)-2-C-methyl-D-erythritol <=> 2-C-Methyl-D-erythritol 2,4-cyclodiphosphate + CMP (R05637, EC 4.6.1.12). Catalysed by 2-C-methyl-D-erythritol 2,4-cyclodiphosphate synthase: ispF (W02_13270).
Step 6: 2-C-Methyl-D-erythritol 2,4-cyclodiphosphate <=> 1-Hydroxy-2-methyl-2-butenyl 4-diphosphate. 2-C-Methyl-D-erythritol 2,4-cyclodiphosphate + 2 Reduced ferredoxin <=> 1-Hydroxy-2-methyl-2-butenyl 4-diphosphate + H2O + 2 Oxidized ferredoxin (R08689, EC 1.17.7.1). Catalysed by (E)-4-hydroxy-3-methylbut-2-enyl-diphosphate synthase: ispG (W02_30710). Alternatively: 1-Hydroxy-2-methyl-2-butenyl 4-diphosphate + H2O + Oxidized flavodoxin <=> 2-C-Methyl-D-erythritol 2,4-cyclodiphosphate + Reduced flavodoxin (R10859, EC 1.17.7.3). Catalysed by (E)-4-hydroxy-3-methylbut-2-enyl-diphosphate synthase: ispG.
Step 7: 1-Hydroxy-2-methyl-2-butenyl 4-diphosphate <=> Isopentenyl diphosphate. 1-Hydroxy-2-methyl-2-butenyl 4-diphosphate + 2 Reduced ferredoxin + 2 H+ <=> Isopentenyl diphosphate + 2 Oxidized ferredoxin + H2O (R05884, EC 1.17.7.4). Catalysed by 4-hydroxy-3-methylbut-2-en-1-yl diphosphate reductase: ispH (W02_30600).
Step 8: Isopentenyl diphosphate <=> Dimethylallyl diphosphate. Reaction R01123.

## Photorespiration (module M00532, partly present)
Step 1: D-Ribulose 1,5-bisphosphate <=> 2-Phosphoglycolate + 3-Phospho-D-glycerate. Reaction R03140.
Step 2: 2-Phosphoglycolate <=> Glycolate. 2-Phosphoglycolate + H2O <=> Glycolate + Orthophosphate (R01334, EC 3.1.3.18). Catalysed by phosphoglycolate phosphatase: W02_22740.
Step 3: Glycolate + Oxygen <=> Glyoxylate + Hydrogen peroxide. Reaction R00475.
Step 4: Hydrogen peroxide <=> Oxygen. 2 Hydrogen peroxide <=> Oxygen + 2 H2O (R00009, EC 1.11.1.6). Catalysed by catalase: katE (W02_31220).
Step 5: From the product of step 3: Glyoxylate + L-Glutamate <=> 2-Oxoglutarate + Glycine. Glycine + 2-Oxoglutarate <=> Glyoxylate + L-Glutamate (R00372, EC 2.6.1.44). Catalysed by alanine-glyoxylate transaminase / serine-glyoxylate transaminase / serine-pyruvate transaminase: pucG (W02_34060).
Alternative to step 5: Glyoxylate => Glycine. L-Alanine + Glyoxylate <=> Pyruvate + Glycine (R00369, EC 2.6.1.44). Catalysed by alanine-glyoxylate transaminase / serine-glyoxylate transaminase / serine-pyruvate transaminase: pucG.
Step 6: Glycine <=> L-Serine. 5,10-Methylenetetrahydrofolate + Glycine + H2O <=> Tetrahydrofolate + L-Serine (R00945, EC 2.1.2.1). Catalysed by glycine hydroxymethyltransferase: glyA (W02_24450).
Step 7: L-Serine + Glyoxylate <=> Hydroxypyruvate + Glycine (R00588, EC 2.6.1.45). Catalysed by alanine-glyoxylate transaminase / serine-glyoxylate transaminase / serine-pyruvate transaminase: pucG.
Step 8: Hydroxypyruvate <=> D-Glycerate. D-Glycerate + NAD+ <=> Hydroxypyruvate + NADH + H+ (R01388, EC 1.1.1.26). Catalysed by glyoxylate reductase: tiaE (W02_05860).
Step 9: D-Glycerate <=> 3-Phospho-D-glycerate. Reaction R01514.
Step 10: From the product of step 7: Glycine <=> Ammonia. Glycine + Tetrahydrofolate + NAD+ <=> 5,10-Methylenetetrahydrofolate + Ammonia + CO2 + NADH + H+ (R01221, EC 1.4.1.27). Catalysed by glycine cleavage system P protein (glycine dehydrogenase): gcvP (W02_25770); dihydrolipoyl dehydrogenase: lpd (W02_35560); glycine cleavage system T protein (aminomethyltransferase): gcvT (W02_25850); glycine cleavage system H protein: gcvH (W02_08000).

## Glyoxylate cycle (module M00012, partly present)
Step 1: Acetyl-CoA + Oxaloacetate <=> Citrate. Citrate + CoA <=> Acetyl-CoA + H2O + Oxaloacetate (R00351, EC 2.3.3.1, 2.3.3.5). Catalysed by citrate synthase: prpC (W02_04940); 2-methylcitrate synthase: gltA (W02_06740).
Step 2: Citrate <=> cis-Aconitate. Citrate <=> cis-Aconitate + H2O (R01325, EC 4.2.1.3). Catalysed by aconitate hydratase A / 2-methylisocitrate dehydratase: acnA (W02_30320).
Step 3: cis-Aconitate <=> Isocitrate. Isocitrate <=> cis-Aconitate + H2O (R01900, EC 4.2.1.3). Catalysed by aconitate hydratase A / 2-methylisocitrate dehydratase: acnA.
Step 4: Isocitrate <=> Glyoxylate. Reaction R00479.
Step 5: Acetyl-CoA + Glyoxylate => (S)-Malate. Reaction R00472 or R00473 then R10612.
Step 6: (S)-Malate <=> Oxaloacetate. (S)-Malate + NAD+ <=> Oxaloacetate + NADH + H+ (R00342, EC 1.1.1.37). Catalysed by malate dehydrogenase: mdh (W02_18110).

## Pantothenate biosynthesis, valine/L-aspartate => pantothenate (module M00119, partly present)
Step 1: L-Valine <=> 3-Methyl-2-oxobutanoic acid. Reaction R01214 (ilvE), as in step 5 of module M00019.
Step 2: 3-Methyl-2-oxobutanoic acid <=> 2-Dehydropantoate. 5,10-Methylenetetrahydrofolate + 3-Methyl-2-oxobutanoic acid + H2O <=> Tetrahydrofolate + 2-Dehydropantoate (R01226, EC 2.1.2.11). Catalysed by 3-methyl-2-oxobutanoate hydroxymethyltransferase: panB (W02_30150).
Step 3: 2-Dehydropantoate <=> (R)-Pantoate. Reaction R02472.
Step 4: New starting compound: L-Aspartate <=> beta-Alanine. L-Aspartate <=> beta-Alanine + CO2 (R00489, EC 4.1.1.11). Catalysed by aspartate 1-decarboxylase: panD (W02_13030), panD1 (W02_31160).
Step 5: (R)-Pantoate + beta-Alanine <=> Pantothenate. ATP + (R)-Pantoate + beta-Alanine <=> AMP + Diphosphate + Pantothenate (R02473, EC 6.3.2.1). Catalysed by pantoate--beta-alanine ligase: panC (W02_27840).

## C10-C20 isoprenoid biosynthesis, bacteria (module M00364, partly present)
Step 1: Dimethylallyl diphosphate + Isopentenyl diphosphate <=> Geranyl diphosphate. Dimethylallyl diphosphate + Isopentenyl diphosphate <=> Diphosphate + Geranyl diphosphate (R01658, EC 2.5.1.1). Catalysed by geranylgeranyl diphosphate synthase, type II: GGPS (W02_29240).
Step 2: Geranyl diphosphate + Isopentenyl diphosphate <=> trans,trans-Farnesyl diphosphate. Geranyl diphosphate + Isopentenyl diphosphate <=> Diphosphate + trans,trans-Farnesyl diphosphate (R02003, EC 2.5.1.10). Catalysed by geranylgeranyl diphosphate synthase, type II: GGPS.
Step 3: trans,trans-Farnesyl diphosphate + Isopentenyl diphosphate <=> Geranylgeranyl diphosphate. trans,trans-Farnesyl diphosphate + Isopentenyl diphosphate <=> Diphosphate + Geranylgeranyl diphosphate (R02061, EC 2.5.1.29). Catalysed by geranylgeranyl diphosphate synthase, type II: GGPS.

## Further reactions
trans,trans-Farnesyl diphosphate <=> Presqualene diphosphate. 2 trans,trans-Farnesyl diphosphate <=> Diphosphate + Presqualene diphosphate (R00702, EC 2.5.1.21). Catalysed by farnesyl-diphosphate farnesyltransferase: W02_35250.
Presqualene diphosphate <=> Squalene. Presqualene diphosphate + NADPH + H+ <=> Diphosphate + Squalene + NADP+ (R02872, EC 2.5.1.21). Catalysed by farnesyl-diphosphate farnesyltransferase: W02_35250.
3-Oxo-OPC8-CoA <=> OPC6-CoA. OPC6-CoA + Acetyl-CoA <=> CoA + 3-Oxo-OPC8-CoA (R07891, EC 2.3.1.16). Catalysed by acetyl-CoA acyltransferase: W02_40990.
3-Oxo-OPC6-CoA <=> OPC4-CoA. OPC4-CoA + Acetyl-CoA <=> CoA + 3-Oxo-OPC6-CoA (R07895, EC 2.3.1.16). Catalysed by acetyl-CoA acyltransferase: W02_40990.
3-Oxo-OPC4-CoA <=> (+)-7-Isojasmonic acid CoA. (+)-7-Isojasmonic acid CoA + Acetyl-CoA <=> CoA + 3-Oxo-OPC4-CoA (R07899, EC 2.3.1.16). Catalysed by acetyl-CoA acyltransferase: W02_40990.
2-Methyl-6-phytylquinol <=> 2,3-Dimethyl-5-phytylquinol. 2-Methyl-6-phytylquinol + S-Adenosyl-L-methionine <=> 2,3-Dimethyl-5-phytylquinol + S-Adenosyl-L-homocysteine (R07501, EC 2.1.1.295). Catalysed by MPBQ/MSBQ methyltransferase: W02_05090.
6-Geranylgeranyl-2-methylbenzene-1,4-diol <=> 6-Geranylgeranyl-2,3-dimethylbenzene-1,4-diol. S-Adenosyl-L-methionine + 6-Geranylgeranyl-2-methylbenzene-1,4-diol <=> S-Adenosyl-L-homocysteine + 6-Geranylgeranyl-2,3-dimethylbenzene-1,4-diol (R10710, EC 2.1.1.295). Catalysed by MPBQ/MSBQ methyltransferase: W02_05090.
Geranylgeranyl diphosphate <=> Prephytoene diphosphate. 2 Geranylgeranyl diphosphate <=> Diphosphate + Prephytoene diphosphate (R02065, EC 2.5.1.32). Catalysed by 15-cis-phytoene synthase: crtB (W02_41450).
Prephytoene diphosphate <=> 15-cis-Phytoene. Prephytoene diphosphate <=> Diphosphate + 15-cis-Phytoene (R04218, EC 2.5.1.32). Catalysed by 15-cis-phytoene synthase: crtB.
Acetyl-CoA <=> Acetoacetyl-CoA. 2 Acetyl-CoA <=> CoA + Acetoacetyl-CoA (R00238, EC 2.3.1.16, 2.3.1.9). Catalysed by acetyl-CoA C-acetyltransferase: atoB (W02_04820), thl (W02_40970); acetyl-CoA acyltransferase: W02_40990.
Demethylmenaquinol <=> Menaquinol. Demethylmenaquinol + S-Adenosyl-L-methionine <=> Menaquinol + S-Adenosyl-L-homocysteine (R09736, EC 2.1.1.163). Catalysed by demethylmenaquinone methyltransferase / 2-methoxy-6-polyprenyl-1,4-benzoquinol methylase: ubiE (W02_28410).
4-Hydroxybenzoate + all-trans-Polyprenyl diphosphate <=> 4-Hydroxy-3-polyprenylbenzoate. all-trans-Polyprenyl diphosphate + 4-Hydroxybenzoate <=> 4-Hydroxy-3-polyprenylbenzoate + Diphosphate (R05000, EC 2.5.1.39). Catalysed by 4-hydroxybenzoate polyprenyltransferase: ubiA (W02_30860).
2-Methoxy-6-all-trans-polyprenyl-1,4-benzoquinol <=> 5-Methoxy-2-methyl-3-(all-trans-polyprenyl)benzene-1,4-diol. S-Adenosyl-L-methionine + 2-Methoxy-6-all-trans-polyprenyl-1,4-benzoquinol <=> S-Adenosyl-L-homocysteine + 5-Methoxy-2-methyl-3-(all-trans-polyprenyl)benzene-1,4-diol (R09737, EC 2.1.1.201). Catalysed by demethylmenaquinone methyltransferase / 2-methoxy-6-polyprenyl-1,4-benzoquinol methylase: ubiE.
D-Fructose 6-phosphate <=> D-Mannose 6-phosphate. D-Mannose 6-phosphate <=> D-Fructose 6-phosphate (R00772, EC 5.3.1.8). Catalysed by mannose-1-phosphate guanylyltransferase / mannose-6-phosphate isomerase: cpsB (W02_13350).
D-Mannose 6-phosphate <=> D-Mannose 1-phosphate (R01818, EC 5.4.2.8). Catalysed by phosphomannomutase / phosphoglucomutase: manB_pgm (W02_13340).
D-Mannose 1-phosphate <=> GDP-mannose. GTP + D-Mannose 1-phosphate <=> Diphosphate + GDP-mannose (R00885, EC 2.7.7.13). Catalysed by mannose-1-phosphate guanylyltransferase: W02_15800; mannose-1-phosphate guanylyltransferase / mannose-6-phosphate isomerase: cpsB.
Uroporphyrinogen III <=> Precorrin 2. 2 S-Adenosyl-L-methionine + Uroporphyrinogen III <=> 2 S-Adenosyl-L-homocysteine + Precorrin 2 (R03194, EC 2.1.1.107). Catalysed by uroporphyrinogen III methyltransferase / synthase: hemD.
Anthraniloyl-CoA <=> 2-Methylquinolin-4-ol. Anthraniloyl-CoA + 2 Malonyl-CoA <=> 2-Methylquinolin-4-ol + 3 CO2 + 3 CoA (R12049, EC 2.3.1.-). Catalysed by acyl carrier protein: acpC (W02_28530), acpP (W02_30060).
